Atrazine degradation in Thermoanaerobacter pseudethanolicus (strain ATCC 33223 / 39E)
Subsystem of Path2Models BMID000000141086, a genome-scale metabolic model of Thermoanaerobacter pseudethanolicus (strain ATCC 33223 / 39E). It holds 1 reaction and 2 genes.
The model assigns no subsystems; reactions are grouped by the KEGG pathway of their KEGG reaction, so a group may be only a fragment of its pathway. Arrows are two-way because the pipeline did not curate directions.

- 3 H(+) + urea-1-carboxylate + H2O <-> 2 CO(2) + 2 NH4(+) in the intracellular. urea-1-carboxylate amidohydrolase (EC 3.5.1.54), encoded by MetaCyc_GH4W_1192_MONOMER or MetaCyc_GH4W_1193_MONOMER.